Methionine Metabolism in Thermotoga maritima MSB8
Subsystem of Thermotoga maritima MSB8 (matthiaskoenig/cy3sbml), a genome-scale metabolic model of Thermotoga maritima MSB8. It holds 10 reactions.
The model file names no subsystems; reactions are grouped by the subsystem or pathway that their identifiers have in BiGG, VMH, KEGG or MetaCyc, so a group may be only a fragment of its pathway.

reaction | equation | compartment | EC | gene rule | PMID
R - adenosylhomocysteinase | H2O + S-Adenosyl-L-homocysteine <-> L-Homocysteine + Adenosine | cytosol | 3.3.1.1 | - | -
methionine synthase | L-Homocysteine + 5-Methyltetrahydrofolate -> H+ + L-Methionine + 5,6,7,8-Tetrahydrofolate | cytosol | 2.1.1.13 | - | -
methionine adenosyltransferase | H2O + L-Methionine + ATP -> Diphosphate + Phosphate + S-Adenosyl-L-methionine | cytosol | 2.5.1.6 | - | -
O-succinylhomoserine lyase (H2S) | O-Succinyl-L-homoserine + Hydrogen sulfide <-> L-Homocysteine + H+ + Succinate | cytosol | 2.5.1.-, 2.5.1.48 | - | -
R O succinylhomoserine lyase-elimination- - reversible | H2O + O-Succinyl-L-homoserine <-> H+ + Succinate + 2-Oxobutanoate + Ammonium | cytosol | 2.5.1.48, 4.2.99.9, 4.3.1 | - | -
S-adenosylhomocysteine nucleosidase | H2O + S-Adenosyl-L-homocysteine <-> Adenine + S-Ribosyl-L-homocysteine | cytosol | 3.2.2.9 | - | -
R homoserine O trans - acetylase | Acetyl-CoA + L-Homoserine <-> M O Acetyl L homoserine - + Coenzyme A | cytosol | 2.3.1.31 | - | -
R O - acetylhomoserine-thiol-lyase | M O Acetyl L homoserine - + Hydrogen sulfide -> Acetate + L-Homocysteine + H+ | cytosol | 2.5.1.49 | - | -
R - metb1 | L-Cysteine + M O Acetyl L homoserine - <-> Acetate + H+ + L-Cystathionine | cytosol | 2.5.1.48 | - | -
O-succinylhomoserine lyase (L-cysteine) | O-Succinyl-L-homoserine + L-Cysteine -> L-Cystathionine + H+ + Succinate | cytosol | 2.5.1.48 | - | -